C_perfringens_C36 (behzadk/ParaGEM): Glycolysis / Gluconeogenesis
Organism: an organism or community that the file does not name
17 reactions and 26 genes.
The model file names no subsystems; reactions are grouped by the subsystem or pathway that their identifiers have in BiGG, VMH, KEGG or MetaCyc, so a group may be only a fragment of its pathway.

1. Enolase, EC 4.2.1.11
   D-Glycerate 2-phosphate ⇌ H2O + Phosphoenolpyruvate  (cytosol)
   Genes: DSM11782_01384

2. Pyruvate kinase, EC 2.7.1.40
   ADP + H+ + Phosphoenolpyruvate → ATP + Pyruvate  (cytosol)
   Genes: DSM11782_01492 or DSM11782_02423

3. L-lactate dehydrogenase, EC 1.1.1.27
   L-Lactate + NAD+ ⇌ H+ + NADH + Pyruvate  (cytosol)
   Genes: DSM11782_01140

4. Phosphoglycerate mutase, EC 5.4.2.12
   D-Glycerate 2-phosphate ⇌ 3-Phospho-D-glycerate  (cytosol)
   Genes: DSM11782_00694 or DSM11782_00890 or DSM11782_02611

5. Phosphoglycerate kinase, EC 2.7.2.3
   3-Phospho-D-glycerate + ATP ⇌ 3-Phospho-D-glyceroyl phosphate + ADP  (cytosol)
   Genes: DSM11782_02609

6. Glyceraldehyde-3-phosphate dehydrogenase, EC 1.2.1.59
   Glyceraldehyde 3-phosphate + NAD+ + Phosphate ⇌ 3-Phospho-D-glyceroyl phosphate + H+ + NADH  (cytosol)
   Genes: DSM11782_02608

7. Fructose-bisphosphate aldolase, EC 4.1.2.13
   D-Fructose 1,6-bisphosphate ⇌ Dihydroxyacetone phosphate + Glyceraldehyde 3-phosphate  (cytosol)
   Genes: DSM11782_02650

8. Triose-phosphate isomerase, EC 5.3.1.1
   Dihydroxyacetone phosphate ⇌ Glyceraldehyde 3-phosphate  (cytosol)
   Genes: DSM11782_02610

9. Glucose-6-phosphate phosphatase, EC 3.1.3.9
   D-Glucose 6-phosphate + H2O → D-Glucose + Phosphate  (cytosol)
   Genes: DSM11782_00235 or DSM11782_01766

10. Hexokinase (D-glucose:ATP), EC 2.7.1.2
   ATP + D-Glucose → ADP + D-Glucose 6-phosphate + H+  (cytosol)
   Genes: DSM11782_00939 or DSM11782_01108

11. Glucose-6-phosphate isomerase, EC 5.3.1.9
   D-Glucose 6-phosphate ⇌ D-Fructose 6-phosphate  (cytosol)
   Genes: DSM11782_02098

12. Phosphofructokinase, EC 2.7.1.11
   ATP + D-Fructose 6-phosphate → ADP + D-Fructose 1,6-bisphosphate + H+  (cytosol)
   Genes: DSM11782_00074 or DSM11782_01493

13. 1,4-alpha-glucan branching enzyme (glycogen -> bglycogen), EC 2.4.1.18
   Glycogen → Branching glycogen  (cytosol)
   Genes: DSM11782_00333 or DSM11782_02839

14. Glycogen phosphorylase, EC 2.4.1.1
   Branching glycogen + Phosphate → D-Glucose 1-phosphate  (cytosol)
   Genes: DSM11782_01668

15. Glucose-1-phosphate adenylyltransferase, EC 2.7.7.27
   ATP + D-Glucose 1-phosphate + H+ → ADPglucose + Diphosphate  (cytosol)
   Genes: DSM11782_00327 or DSM11782_00328

16. Glycogen synthase (ADPGlc), EC 2.4.1.21
   ADPglucose → ADP + Glycogen + H+  (cytosol)
   Genes: DSM11782_00332

17. Glycogen phosphorylase
   Glycogen + Phosphate → D-Glucose 1-phosphate  (cytosol)
   Genes: DSM11782_00331 or DSM11782_00333 or DSM11782_01668 or DSM11782_01669